One carbon pool by folate in uncultured Dorea sp.
Subsystem of 286138.0 (lanl/friendlyNets), a genome-scale metabolic model of uncultured Dorea sp.. It holds 10 reactions and 9 genes.
The model file names no subsystems; reactions are grouped by the subsystem or pathway that their identifiers have in BiGG, VMH, KEGG or MetaCyc, so a group may be only a fragment of its pathway.

1. 5-methyltetrahydrofolate:NADP+ oxidoreductase (rxn00910_c0), EC 1.5.1.20
   5-Methyltetrahydrofolate + NADP <-> 5-10-Methylenetetrahydrofolate + NADPH + H+  (cytosol)
   Genes: SCH08875.1

2. 5,10-methylenetetrahydrofolate:NADP+ oxidoreductase (rxn00907_c0), EC 1.5.1.5
   NADP + 5-10-Methylenetetrahydrofolate <-> 5-10-Methenyltetrahydrofolate + NADPH  (cytosol)
   Genes: SCH82903.1

3. 5,10-Methenyltetrahydrofolate 5-hydrolase(decyclizing) (rxn01211_c0), EC 3.5.4.9
   H2O + 5-10-Methenyltetrahydrofolate <-> H+ + 10-Formyltetrahydrofolate  (cytosol)
   Genes: SCH82903.1

4. 5-Formiminotetrahydrofolate ammonia-lyase (cyclizing) (rxn01654_c0), EC 4.3.1.4
   NH3 + 5-10-Methenyltetrahydrofolate -> 5-Formiminotetrahydrofolate + 2 H+  (cytosol)
   Genes: SCH82878.1

5. rxn03005 (rxn03005_c0), EC 2.1.2.2
   N-Formyl-GAR + 2 H+ + Tetrahydrofolate <-> GAR + H2O + 5-10-Methenyltetrahydrofolate  (cytosol)
   Genes: SCH37459.1

6. S-Aminomethyldihydrolipoylprotein:(6S)-tetrahydrofolate aminomethyltransferase (ammonia-forming) (rxn01652_c0), EC 2.1.2.10
   H2O + 5-10-Methenyltetrahydrofolate <-> H+ + 5-Formyltetrahydrofolate  (cytosol)
   Genes: SCH27731.1 or SCH58118.1

7. 5-Formyltetrahydrofolate cyclo-ligase (ADP-forming) (rxn01653_c0), EC 6.3.3.2
   5-Formyltetrahydrofolate + ATP -> ADP + Phosphate + 5-10-Methenyltetrahydrofolate  (cytosol)
   Genes: SCH12070.1

8. Formate:tetrahydrofolate ligase (ADP-forming) (rxn00690_c0), EC 6.3.4.3
   ATP + Formate + Tetrahydrofolate -> ADP + Phosphate + 10-Formyltetrahydrofolate  (cytosol)
   Genes: SCH61370.1

9. 5,6,7,8-Tetrahydrofolate:NADP+ oxidoreductase (rxn00686_c0), EC 1.5.1.3
   NADP + Tetrahydrofolate <-> NADPH + H+ + Dihydrofolate  (cytosol)
   Genes: SCH29374.1

10. Dihydrofolate:NADP+ oxidoreductase (rxn01602_c0), EC 1.5.1.3
   Dihydrofolate + NADP <-> Folate + NADPH + H+  (cytosol)
   Genes: SCH29374.1